A KEGG organism pathway
Organism: Erysipelothrix rhusiopathiae SY1027 (Prokaryotes > Bacteria > other Bacillota > Erysipelothrix)
The steps and any description are KEGG's general ones. This genome's genes are matched to them by orthology.
Only part of this genome's gene assignments is listed here.

Reactions:
- D-Glucose 6-phosphate <=> D-Fructose 6-phosphate (R00771, EC 5.3.1.9). Catalysed by glucose-6-phosphate isomerase: pgi (K210_07615).
- alpha,alpha-Trehalose => alpha,alpha'-Trehalose 6-phosphate. alpha,alpha-Trehalose + Protein N(pi)-phospho-L-histidine <=> alpha,alpha'-Trehalose 6-phosphate + Protein histidine (R02780, EC 2.7.1.201). Catalysed by sugar PTS system EIIA component: K210_08485.
- Cellobiose => 6-Phospho-beta-D-glucosyl-(1,4)-D-glucose. Protein N(pi)-phospho-L-histidine + Cellobiose <=> Protein histidine + 6-Phospho-beta-D-glucosyl-(1,4)-D-glucose (R11172, EC 2.7.1.205). Catalysed by cellobiose PTS system EIIA component: K210_03695; cellobiose PTS system EIIB component: K210_03685; cellobiose PTS system EIIC component: K210_01910, K210_02095, K210_02105, K210_03825, K210_04985, K210_08295.
- 6-Phospho-beta-D-glucosyl-(1,4)-D-glucose => D-Glucose 6-phosphate + D-Glucose. 6-Phospho-beta-D-glucosyl-(1,4)-D-glucose + H2O <=> D-Glucose + D-Glucose 6-phosphate (R00839, EC 3.2.1.86). Catalysed by 6-phospho-beta-glucosidase: K210_09220; 6-phospho-beta-glucosidase: K210_08395.
- Maltose => Maltose 6'-phosphate. Protein N(pi)-phospho-L-histidine + Maltose <=> Protein histidine + Maltose 6'-phosphate (R04111, EC 2.7.1.208). Catalysed by sugar PTS system EIIA component: K210_08485; maltose/glucose PTS system EIICB component: K210_07165.

This pathway is Starch and sucrose metabolism - Erysipelothrix rhusiopathiae SY1027.
KEGG pathway ers00500
Class: Metabolism > Carbohydrate metabolism
